Pathway: Metabolic pathways - Trichoderma reesei RUT C-30 (part 6 of 10)
KEGG pathway trr01100
Organism: Trichoderma reesei RUT C-30 (Eukaryotes > Fungi > Ascomycetes > Sordariomycetes)
Genes are placed on KEGG's reference pathway by orthology. The organism may not use every step.

[Further reactions]
  ent-Kaurene <=> Kaur-16-en-18-ol. ent-Kaurene + [Reduced NADPH---hemoprotein reductase] + Oxygen <=> Kaur-16-en-18-ol + [Oxidized NADPH---hemoprotein reductase] + H2O (R06291, EC 1.14.14.86). Catalysed by ent-kaurene oxidase: M419DRAFT_127652.
  Kaur-16-en-18-ol <=> Kaur-16-en-18-al. Kaur-16-en-18-ol + [Reduced NADPH---hemoprotein reductase] + Oxygen <=> Kaur-16-en-18-al + [Oxidized NADPH---hemoprotein reductase] + 2 H2O (R06292, EC 1.14.14.86). Catalysed by ent-kaurene oxidase: M419DRAFT_127652.
  Kaur-16-en-18-al <=> Kaur-16-en-18-oic acid. Kaur-16-en-18-al + [Reduced NADPH---hemoprotein reductase] + Oxygen <=> Kaur-16-en-18-oic acid + [Oxidized NADPH---hemoprotein reductase] + H2O (R06293, EC 1.14.14.86). Catalysed by ent-kaurene oxidase: M419DRAFT_127652.
  trans-Anhydromevalonate 5-phosphate <=> Isopentenyl phosphate. trans-Anhydromevalonate 5-phosphate <=> Isopentenyl phosphate + CO2 (R12895, EC 4.1.1.126). Catalysed by flavin prenyltransferase: M419DRAFT_134240.
  Dolichyl phosphate D-mannose + [Protein]-L-serine <=> (Man)1 (Ser/Thr)1. Dolichyl phosphate D-mannose + [Protein]-L-serine <=> Dolichyl phosphate + G13027 (R07620, EC 2.4.1.109). Catalysed by dolichyl-phosphate-mannose-protein mannosyltransferase: M419DRAFT_24372, M419DRAFT_33306, M419DRAFT_79287.
  5-Oxopentanoate <=> Glutarate. 5-Oxopentanoate + NAD+ + H2O <=> Glutarate + NADH + H+ (R02401, EC 1.2.1.20). Catalysed by succinate-semialdehyde dehydrogenase / glutarate-semialdehyde dehydrogenase: M419DRAFT_9786.
  Glutaryl-CoA <=> Crotonoyl-CoA. Glutaryl-CoA + Electron-transferring flavoprotein <=> Crotonoyl-CoA + Reduced electron-transferring flavoprotein + CO2 (R02488, EC 1.3.8.6). Catalysed by glutaryl-CoA dehydrogenase: M419DRAFT_138899.
  Malonyl-[acp] methyl ester <=> 3-Ketoglutaryl-[acp] methyl ester. Malonyl-[acp] methyl ester + Malonyl-[acyl-carrier protein] <=> 3-Ketoglutaryl-[acp] methyl ester + CO2 + Acyl-carrier protein (R10115, EC 2.3.1.179). Catalysed by 3-oxoacyl-[acyl-carrier-protein] synthase II: M419DRAFT_95756.
  3-Ketoglutaryl-[acp] methyl ester <=> 3-Hydroxyglutaryl-[acp] methyl ester. 3-Ketoglutaryl-[acp] methyl ester + NADPH + H+ <=> 3-Hydroxyglutaryl-[acp] methyl ester + NADP+ (R10116, EC 1.1.1.100). Catalysed by 3-oxoacyl-[acyl-carrier protein] reductase: M419DRAFT_126241, M419DRAFT_33523, M419DRAFT_35935.
  Glutaryl-[acp] methyl ester <=> 3-Ketopimeloyl-[acp] methyl ester. Glutaryl-[acp] methyl ester + Malonyl-[acyl-carrier protein] <=> 3-Ketopimeloyl-[acp] methyl ester + CO2 + Acyl-carrier protein (R10119, EC 2.3.1.179). Catalysed by 3-oxoacyl-[acyl-carrier-protein] synthase II: M419DRAFT_95756.
  3-Ketopimeloyl-[acp] methyl ester <=> 3-Hydroxypimeloyl-[acp] methyl ester. 3-Ketopimeloyl-[acp] methyl ester + NADPH + H+ <=> 3-Hydroxypimeloyl-[acp] methyl ester + NADP+ (R10120, EC 1.1.1.100). Catalysed by 3-oxoacyl-[acyl-carrier protein] reductase: M419DRAFT_126241, M419DRAFT_33523, M419DRAFT_35935.
  4-Hydroxy-3-polyprenylbenzoate <=> 2-Polyprenylphenol. 2-Polyprenylphenol + CO2 <=> 4-Hydroxy-3-polyprenylbenzoate (R04985, EC 4.1.1.98). Catalysed by flavin prenyltransferase: M419DRAFT_134240.
  5-Methoxy-2-methyl-3-(all-trans-polyprenyl)benzene-1,4-diol <=> 3-Demethylubiquinol. 5-Methoxy-2-methyl-3-(all-trans-polyprenyl)benzene-1,4-diol + Reduced acceptor + Oxygen <=> 3-Demethylubiquinol + Acceptor + H2O (R12067, EC 1.14.99.60). Catalysed by 3-demethoxyubiquinol 3-hydroxylase: M419DRAFT_81590.
  L-Xylulose <=> Xylitol. Xylitol + NADP+ <=> L-Xylulose + NADPH + H+ (R01904, EC 1.1.1.10). Catalysed by L-xylulose reductase: M419DRAFT_112529; L-xylulose reductase: M419DRAFT_34830.
  Xylitol <=> D-Xylulose. Xylitol + NAD+ <=> D-Xylulose + NADH + H+ (R01896, EC 1.1.1.14, 1.1.1.9). Catalysed by L-iditol 2-dehydrogenase: M419DRAFT_136611; D-xylulose reductase: M419DRAFT_26280.
  D-Xylulose <=> D-Xylulose 5-phosphate. ATP + D-Xylulose <=> ADP + D-Xylulose 5-phosphate (R01639, EC 2.7.1.17). Catalysed by xylulokinase: M419DRAFT_26187.
  (GlcNAc)4 (Man)3 (Asn)1 <=> (GlcNAc)5 (Man)3 (Asn)1. UDP-N-acetyl-D-glucosamine + G00015 <=> UDP + G00019 (R05986, EC 2.4.1.144). Catalysed by beta-1,4-mannosyl-glycoprotein beta-1,4-N-acetylglucosaminyltransferase: M419DRAFT_132604.
  (GlcA)2 (GlcNAc)2 (S)2 <=> (GlcA)2 (GlcNAc)1 (S)2. G13038 + H2O <=> G13039 + N-Acetyl-D-glucosamine (R07816, EC 3.2.1.50). Catalysed by alpha-N-acetylglucosaminidase: M419DRAFT_71653, M419DRAFT_91218.
  (GlcA)1 (GlcNAc)1 (S)1 <=> (GlcA)1 (GlcNAc)1. G09660 + H2O <=> G02632 + Sulfate (R07819, EC 3.1.6.14). Catalysed by N-acetylglucosamine-6-sulfatase: M419DRAFT_78507.
  5-Carboxy-2-pentenoyl-CoA <=> (3S)-3-Hydroxyadipyl-CoA. 5-Carboxy-2-pentenoyl-CoA + H2O <=> (3S)-3-Hydroxyadipyl-CoA (R06942, EC 4.2.1.17). Catalysed by enoyl-CoA hydratase: M419DRAFT_72207, M419DRAFT_88423.
  (3S)-3-Hydroxyadipyl-CoA <=> 3-Oxoadipyl-CoA. (3S)-3-Hydroxyadipyl-CoA + NAD+ <=> 3-Oxoadipyl-CoA + NADH + H+ (R06941, EC 1.1.1.157). Catalysed by 3-hydroxybutyryl-CoA dehydrogenase: M419DRAFT_25832.
  Oxaloacetate + Propanoyl-CoA <=> 2-Methylcitrate. 2-Methylcitrate + CoA <=> Propanoyl-CoA + Oxaloacetate + H2O (R00931, EC 2.3.3.5). Catalysed by 2-methylcitrate synthase: M419DRAFT_11095.
  2-Methylcitrate <=> (Z)-But-2-ene-1,2,3-tricarboxylate. 2-Methylcitrate <=> (Z)-But-2-ene-1,2,3-tricarboxylate + H2O (R04424, EC 4.2.1.79). Catalysed by 2-methylcitrate dehydratase: M419DRAFT_109205.
  (2S,3R)-3-Hydroxybutane-1,2,3-tricarboxylate <=> Succinate. (2S,3R)-3-Hydroxybutane-1,2,3-tricarboxylate <=> Pyruvate + Succinate (R00409, EC 4.1.3.30). Catalysed by isocitrate/methylisocitrate lyase: M419DRAFT_132696, M419DRAFT_25052.
  D-Fructose 6-phosphate <=> D-Mannose 6-phosphate. D-Mannose 6-phosphate <=> D-Fructose 6-phosphate (R00772, EC 5.3.1.8). Catalysed by mannose-6-phosphate isomerase: M419DRAFT_103699, M419DRAFT_128048.
  Oxaloacetate <=> L-Aspartate. L-Aspartate + 2-Oxoglutarate <=> Oxaloacetate + L-Glutamate (R00355, EC 2.6.1.1). Catalysed by aspartate aminotransferase, cytoplasmic: M419DRAFT_135904; aspartate aminotransferase, mitochondrial: M419DRAFT_114383.
  Pyruvate <=> L-Alanine. L-Alanine + 2-Oxoglutarate <=> Pyruvate + L-Glutamate (R00258, EC 2.6.1.2). Catalysed by alanine transaminase: M419DRAFT_83089.
  (6Z,9Z,12Z,15Z,18Z,21Z)-3-Oxotetracosahexaenoyl-CoA => (4Z,7Z,10Z,13Z,16Z,19Z)-Docosahexaenoyl-CoA. (4Z,7Z,10Z,13Z,16Z,19Z)-Docosahexaenoyl-CoA + Acetyl-CoA <=> CoA + (6Z,9Z,12Z,15Z,18Z,21Z)-3-Oxotetracosahexaenoyl-CoA (R07937, EC 2.3.1.16, 2.3.1.176). Catalysed by acetyl-CoA acyltransferase 1: M419DRAFT_124947, M419DRAFT_140470, M419DRAFT_77793; sterol carrier protein 2: M419DRAFT_87321.
  (6Z,9Z,12Z,15Z,18Z)-3-Oxotetracosapentaenoyl-CoA => (4Z,7Z,10Z,13Z,16Z)-Docosapentaenoyl-CoA. (4Z,7Z,10Z,13Z,16Z)-Docosapentaenoyl-CoA + Acetyl-CoA <=> CoA + (6Z,9Z,12Z,15Z,18Z)-3-Oxotetracosapentaenoyl-CoA (R07953, EC 2.3.1.16, 2.3.1.176). Catalysed by acetyl-CoA acyltransferase 1: M419DRAFT_124947, M419DRAFT_140470, M419DRAFT_77793; sterol carrier protein 2: M419DRAFT_87321.
  N-Acetyl-L-citrulline <=> L-Citrulline. N-Acetyl-L-citrulline + H2O <=> Acetate + L-Citrulline (R09107, EC 3.5.1.16). Catalysed by acetylornithine deacetylase: M419DRAFT_6487.
  Acetate <=> Acetyl phosphate. ATP + Acetate <=> ADP + Acetyl phosphate (R00315, EC 2.7.2.1). Catalysed by acetate kinase: M419DRAFT_99242.
  Acetate <=> Acetyl-CoA. ATP + Acetate + CoA <=> AMP + Diphosphate + Acetyl-CoA (R00235, EC 6.2.1.1). Catalysed by acetyl-CoA synthetase: M419DRAFT_94039.
  2-Oxo-3-hydroxy-4-phosphobutanoate <=> O-Phospho-4-hydroxy-L-threonine. O-Phospho-4-hydroxy-L-threonine + 2-Oxoglutarate <=> 2-Oxo-3-hydroxy-4-phosphobutanoate + L-Glutamate (R05085, EC 2.6.1.52). Catalysed by phosphoserine aminotransferase: M419DRAFT_98018.
  Pyridoxine phosphate <=> Pyridoxal phosphate. Pyridoxine phosphate + Oxygen <=> Hydrogen peroxide + Pyridoxal phosphate (R00278, EC 1.4.3.5). Catalysed by pyridoxamine 5'-phosphate oxidase: M419DRAFT_70990, M419DRAFT_98759.
  D-Galactonate <=> 2-Dehydro-3-deoxy-D-galactonate. D-Galactonate <=> 2-Dehydro-3-deoxy-D-galactonate + H2O (R03033, EC 4.2.1.6). Catalysed by galactonate dehydratase: M419DRAFT_84063.
  L-Tryptophan <=> Tryptamine. L-Tryptophan <=> Tryptamine + CO2 (R00685, EC 4.1.1.105, 4.1.1.28). Catalysed by aromatic-L-amino-acid/L-tryptophan decarboxylase: M419DRAFT_79409.
  2-trans,6-trans-Farnesal <=> Farnesoic acid. 2-trans,6-trans-Farnesal + NAD+ + H2O <=> Farnesoic acid + NADH + H+ (R08146, EC 1.2.1.3). Catalysed by aldehyde dehydrogenase (NAD+): M419DRAFT_102498, M419DRAFT_24878, M419DRAFT_35855, M419DRAFT_77442.
  L-Threonine <=> 2-Oxobutanoate. L-Threonine <=> 2-Oxobutanoate + Ammonia (R00996, EC 4.3.1.19). Catalysed by threonine dehydratase: M419DRAFT_67463, M419DRAFT_67753; L-serine/L-threonine ammonia-lyase: M419DRAFT_125614.
  L-Cystathionine <=> L-Cysteine. L-Cystathionine + H2O <=> L-Cysteine + Ammonia + 2-Oxobutanoate (R01001, EC 4.4.1.1). Catalysed by cystathionine gamma-lyase: M419DRAFT_36257.
  L-Tyrosine <=> Tyramine. L-Tyrosine <=> Tyramine + CO2 (R00736, EC 4.1.1.28). Catalysed by aromatic-L-amino-acid/L-tryptophan decarboxylase: M419DRAFT_79409.
  Ammonia <=> L-Glutamine. ATP + L-Glutamate + Ammonia <=> ADP + Orthophosphate + L-Glutamine (R00253, EC 6.3.1.2). Catalysed by glutamine synthetase: M419DRAFT_101940, M419DRAFT_102468.
  (2R)-3-Sulfolactate <=> 3-Sulfopyruvate. (2R)-3-Sulfolactate + NAD+ <=> 3-Sulfopyruvate + NADH + H+ (R07136, EC 1.1.1.37). Catalysed by malate dehydrogenase: M419DRAFT_138994, M419DRAFT_39524.
  O-Phospho-L-homoserine <=> L-Threonine. O-Phospho-L-homoserine + H2O <=> L-Threonine + Orthophosphate (R01466, EC 4.2.3.1). Catalysed by threonine synthase: M419DRAFT_23498, M419DRAFT_87314.
  (GlcNAc)2 (Man)5 (Asn)1 => (GlcNAc)2 (Man)9 (Asn)1. GDP-D-mannose + G10694 <=> GDP + G01813 (R08599, EC 2.4.1.232). Catalysed by alpha 1,6-mannosyltransferase: M419DRAFT_124397, M419DRAFT_131661.
  3-Aminopropanal <=> beta-Alanine. 3-Aminopropanal + NAD+ + H2O <=> beta-Alanine + NADH + H+ (R00904, EC 1.2.1.3). Catalysed by aldehyde dehydrogenase (NAD+): M419DRAFT_102498, M419DRAFT_24878, M419DRAFT_35855, M419DRAFT_77442.
  8-Amino-7-(carboxyamino)nonanoate <=> Dethiobiotin. 8-Amino-7-(carboxyamino)nonanoate + ATP <=> Dethiobiotin + ADP + Orthophosphate (R12934, EC 6.3.3.3). Catalysed by bifunctional dethiobiotin synthetase / spermidine---8-amino-7-oxononanoate transaminase: M419DRAFT_85598.
  N-Acetyl-alpha-D-galactosamine 1-phosphate <=> UDP-N-acetyl-D-galactosamine. UTP + N-Acetyl-alpha-D-galactosamine 1-phosphate <=> Diphosphate + UDP-N-acetyl-D-galactosamine (R10183, EC 2.7.7.83). Catalysed by UDP-N-acetylglucosamine/UDP-N-acetylgalactosamine diphosphorylase: M419DRAFT_141921.
  Testosterone <=> Dihydrotestosterone. Dihydrotestosterone + NADP+ <=> Testosterone + NADPH + H+ (R02497, EC 1.3.1.22). Catalysed by 3-oxo-5-alpha-steroid 4-dehydrogenase 3 / polyprenol reductase: M419DRAFT_127156.
  1D-myo-Inositol 3-phosphate <=> myo-Inositol. 1D-myo-Inositol 3-phosphate + H2O <=> myo-Inositol + Orthophosphate (R01187, EC 3.1.3.25). Catalysed by myo-inositol-1(or 4)-monophosphatase: M419DRAFT_8338.
  N4-Acetylaminobutanal <=> 4-Acetamidobutanoate. N4-Acetylaminobutanal + NAD+ + H2O <=> 4-Acetamidobutanoate + NADH + H+ (R05050, EC 1.2.1.3). Catalysed by aldehyde dehydrogenase (NAD+): M419DRAFT_102498, M419DRAFT_24878, M419DRAFT_35855, M419DRAFT_77442.
  5-Hydroxy-L-tryptophan <=> Serotonin. 5-Hydroxy-L-tryptophan <=> Serotonin + CO2 (R02701, EC 4.1.1.28). Catalysed by aromatic-L-amino-acid/L-tryptophan decarboxylase: M419DRAFT_79409.
  (S)-Malate <=> Pyruvate + CO2. (S)-Malate + NADP+ <=> Pyruvate + CO2 + NADPH + H+ (R00216, EC 1.1.1.40). Catalysed by malate dehydrogenase (oxaloacetate-decarboxylating)(NADP+): M419DRAFT_138254.
  D-erythro-3-Methylmalate <=> 2-Oxobutanoate. 2-Oxobutanoate + CO2 + NADH + H+ <=> D-erythro-3-Methylmalate + NAD+ (R00994, EC 1.1.1.85). Catalysed by 3-isopropylmalate dehydrogenase: M419DRAFT_110457, M419DRAFT_92414.
  [Lipoyl-carrier protein E2]-N6-octanoyl-L-lysine <=> Enzyme N6-(dihydrolipoyl)lysine. [Lipoyl-carrier protein E2]-N6-octanoyl-L-lysine + [Fe-S] cluster scaffold protein carrying a [4Fe-4S]2+ cluster + 2 S-Adenosyl-L-methionine + 2 Reduced [2Fe-2S] ferredoxin + 8 H+ <=> Enzyme N6-(dihydrolipoyl)lysine + [Fe-S] cluster scaffold protein + 2 Hydrogen sulfide + 4 Fe2+ + 2 L-Methionine + 2 5'-Deoxyadenosine + 2 Oxidized [2Fe-2S] ferredoxin (R12423, EC 2.8.1.8). Catalysed by lipoyl synthase: M419DRAFT_103206.
  2,5-Dioxopentanoate <=> 2-Oxoglutarate. 2,5-Dioxopentanoate + NADP+ + H2O <=> 2-Oxoglutarate + NADPH + H+ (R00264, EC 1.2.1.3). Catalysed by aldehyde dehydrogenase (NAD+): M419DRAFT_102498, M419DRAFT_24878, M419DRAFT_35855, M419DRAFT_77442.
  Guanine <=> Xanthine. Guanine + H2O <=> Xanthine + Ammonia (R01676, EC 3.5.4.3). Catalysed by guanine deaminase: M419DRAFT_113860, M419DRAFT_24838.
  5-(2-Hydroxyethyl)-4-methylthiazole <=> 4-Methyl-5-(2-phosphooxyethyl)thiazole. ATP + 5-(2-Hydroxyethyl)-4-methylthiazole <=> ADP + 4-Methyl-5-(2-phosphooxyethyl)thiazole (R04448, EC 2.7.1.50). Catalysed by thiamine-phosphate diphosphorylase / hydroxyethylthiazole kinase: M419DRAFT_5893.
  4-Amino-5-hydroxymethyl-2-methylpyrimidine <=> 4-Amino-2-methyl-5-(phosphooxymethyl)pyrimidine. ATP + 4-Amino-5-hydroxymethyl-2-methylpyrimidine <=> ADP + 4-Amino-2-methyl-5-(phosphooxymethyl)pyrimidine (R03471, EC 2.7.1.49). Catalysed by hydroxymethylpyrimidine/phosphomethylpyrimidine kinase / thiaminase: M419DRAFT_74942.
  4-Amino-5-hydroxymethyl-2-methylpyrimidine diphosphate + 4-Methyl-5-(2-phosphooxyethyl)thiazole <=> Thiamin monophosphate. 4-Amino-5-hydroxymethyl-2-methylpyrimidine diphosphate + 4-Methyl-5-(2-phosphooxyethyl)thiazole <=> Diphosphate + Thiamin monophosphate (R03223, EC 2.5.1.3). Catalysed by thiamine-phosphate diphosphorylase / hydroxyethylthiazole kinase: M419DRAFT_5893.
  Prephenate <=> 3-(4-Hydroxyphenyl)pyruvate. Prephenate + NADP+ <=> 3-(4-Hydroxyphenyl)pyruvate + CO2 + NADPH + H+ (R01730, EC 1.3.1.13). Catalysed by prephenate dehydrogenase (NADP+): M419DRAFT_140653.
  1D-myo-Inositol 1,3,4,6-tetrakisphosphate <=> 1D-myo-Inositol 1,3,4,5,6-pentakisphosphate. ATP + 1D-myo-Inositol 1,3,4,6-tetrakisphosphate <=> ADP + 1D-myo-Inositol 1,3,4,5,6-pentakisphosphate (R03478, EC 2.7.1.140). Catalysed by inositol-polyphosphate multikinase: M419DRAFT_38413.
  1D-myo-Inositol 1,3,4,5,6-pentakisphosphate <=> Phytic acid. Phytic acid + ADP <=> 1D-myo-Inositol 1,3,4,5,6-pentakisphosphate + ATP (R05202, EC 2.7.1.158). Catalysed by inositol-pentakisphosphate 2-kinase: M419DRAFT_70044.
  (Gal)2 (GlcA)1 (Xyl)1 (Ser)1 <=> (Gal)2 (GlcA)1 (GlcNAc)1 (Xyl)1 (Ser)1. UDP-N-acetyl-D-glucosamine + G00157 <=> UDP + G00162 (R05930, EC 2.4.1.223). Catalysed by alpha-1,4-N-acetylglucosaminyltransferase EXTL2: M419DRAFT_108298.
  L-Arogenate <=> L-Phenylalanine. L-Arogenate <=> L-Phenylalanine + H2O + CO2 (R00691, EC 4.2.1.51). Catalysed by prephenate dehydratase: M419DRAFT_101454.
  L-Glutamate 5-semialdehyde <=> L-Glutamate. L-Glutamate 5-semialdehyde + NADP+ + H2O <=> L-Glutamate + NADPH + H+ (R13148, EC 1.2.1.88). Catalysed by 1-pyrroline-5-carboxylate dehydrogenase: M419DRAFT_27041.
  myo-Inositol <=> D-Glucuronate. myo-Inositol + Oxygen <=> D-Glucuronate + H2O (R01184, EC 1.13.99.1). Catalysed by inositol oxygenase: M419DRAFT_139818.
  O-Acetyl-L-serine + Hydrogen sulfide <=> L-Cysteine. O-Acetyl-L-serine + Hydrogen sulfide <=> L-Cysteine + Acetate (R00897, EC 2.5.1.47). Catalysed by cysteine synthase: M419DRAFT_100465, M419DRAFT_140219; O-acetylhomoserine/O-acetylserine sulfhydrylase: M419DRAFT_79168.
  N-Acylsphingosine <=> Glucosylceramide. UDP-glucose + N-Acylsphingosine <=> UDP + Glucosylceramide (R01497, EC 2.4.1.80). Catalysed by ceramide glucosyltransferase: M419DRAFT_140919.
  Betaine aldehyde <=> Betaine. Betaine aldehyde + NAD+ + H2O <=> Betaine + NADH + 2 H+ (R02565, EC 1.2.1.8). Catalysed by betaine-aldehyde dehydrogenase: M419DRAFT_125243.
  Betaine aldehyde <=> Betaine. Betaine aldehyde + NADP+ + H2O <=> Betaine + NADPH + 2 H+ (R02566, EC 1.2.1.8). Catalysed by betaine-aldehyde dehydrogenase: M419DRAFT_125243.
  UDP-alpha-D-galactose <=> UDP-alpha-D-galactofuranose (R00505, EC 5.4.99.9). Catalysed by UDP-galactopyranose mutase: M419DRAFT_25190.
  Hexadecanoic acid <=> Palmitoyl-CoA. ATP + Hexadecanoic acid + CoA <=> AMP + Palmitoyl-CoA + Diphosphate (R01280, EC 6.2.1.3). Catalysed by long-chain-fatty-acid---CoA ligase: M419DRAFT_100503, M419DRAFT_141324.
  Ubiquinone + NADH + H+ => Ubiquinol + NAD+. Ubiquinone + NADH + H+ + 4 H+ <=> Ubiquinol + NAD+ + 4 H+ (R11945, EC 7.1.1.2). Catalysed by NADH dehydrogenase (ubiquinone) Fe-S protein 1: M419DRAFT_105855; NADH dehydrogenase (ubiquinone) Fe-S protein 2: M419DRAFT_96029; NADH dehydrogenase (ubiquinone) Fe-S protein 3: M419DRAFT_123959; NADH dehydrogenase (ubiquinone) Fe-S protein 7: M419DRAFT_72259; NADH dehydrogenase (ubiquinone) Fe-S protein 8: M419DRAFT_126622; NADH dehydrogenase (ubiquinone) flavoprotein 1: M419DRAFT_83693; NADH dehydrogenase (ubiquinone) flavoprotein 2: M419DRAFT_88178.
  Ubiquinone + Succinate <=> Ubiquinol + Fumarate (R13223, EC 1.3.5.1). Catalysed by succinate dehydrogenase (ubiquinone) flavoprotein subunit: M419DRAFT_97069; succinate dehydrogenase (ubiquinone) iron-sulfur subunit: M419DRAFT_26050.
  D-Ribose 5-phosphate <=> 5-Phospho-alpha-D-ribose 1-diphosphate. ATP + D-Ribose 5-phosphate <=> AMP + 5-Phospho-alpha-D-ribose 1-diphosphate (R01049, EC 2.7.6.1). Catalysed by ribose-phosphate pyrophosphokinase: M419DRAFT_126707, M419DRAFT_25600, M419DRAFT_87630.
  (Glc)3 (GlcNAc)2 (Man)9 (PP-Dol)1 + Protein asparagine <=> Dolichyl diphosphate + (Glc)3 (GlcNAc)2 (Man)9 (Asn)1. Protein asparagine + G00008 <=> Dolichyl diphosphate + G00009 (R05976, EC 2.4.99.18). Catalysed by dolichyl-diphosphooligosaccharide---protein glycosyltransferase: M419DRAFT_107533; dolichyl-diphosphooligosaccharide---protein glycosyltransferase subunit 1 (ribophorin I): M419DRAFT_93903; dolichyl-diphosphooligosaccharide---protein glycosyltransferase subunit 2 (ribophorin II): M419DRAFT_82849; dolichyl-diphosphooligosaccharide---protein glycosyltransferase subunit DAD1/OST2: M419DRAFT_24294; dolichyl-diphosphooligosaccharide---protein glycosyltransferase subunit 3/6: M419DRAFT_107707; dolichyl-diphosphooligosaccharide---protein glycosyltransferase subunit DDOST/WBP1: M419DRAFT_142450.
  ADP + Orthophosphate <=> ATP + H2O. ATP + H2O <=> ADP + Orthophosphate (R00086, EC 3.6.1.5). Catalysed by Golgi apyrase: M419DRAFT_126703.
  D-Ribose 5-phosphate + D-Glyceraldehyde 3-phosphate + L-Glutamine <=> Pyridoxal phosphate. D-Ribose 5-phosphate + D-Glyceraldehyde 3-phosphate + L-Glutamine <=> Pyridoxal phosphate + L-Glutamate + 3 H2O + Orthophosphate (R10089, EC 4.3.3.6). Catalysed by pyridoxal 5'-phosphate synthase pdxS subunit: M419DRAFT_24057; pyridoxal 5'-phosphate synthase pdxT subunit: M419DRAFT_127788.
  2-Oxoadipate <=> Glutaryl-CoA. 2-Oxoadipate + CoA + NAD+ <=> Glutaryl-CoA + CO2 + NADH + H+ (R01933, EC 1.2.1.-). Catalysed by dihydrolipoyl dehydrogenase: M419DRAFT_78299; 2-oxoglutarate dehydrogenase E2 component (dihydrolipoamide succinyltransferase): M419DRAFT_24785.
  3-Dehydroshikimate <=> 3,4-Dihydroxybenzoate. 3-Dehydroshikimate <=> 3,4-Dihydroxybenzoate + H2O (R01627, EC 4.2.1.118). Catalysed by 3-dehydroshikimate dehydratase: M419DRAFT_10338.
  Malonyl-[acyl-carrier protein] + Hexadecanoyl-[acp] <=> 3-Oxostearoyl-[acp]. Hexadecanoyl-[acp] + Malonyl-[acyl-carrier protein] <=> 3-Oxostearoyl-[acp] + Acyl-carrier protein + CO2 (R07762, EC 2.3.1.179, 2.3.1.199). Catalysed by 3-oxoacyl-[acyl-carrier-protein] synthase II: M419DRAFT_95756; fatty acid elongase 3: M419DRAFT_138217, M419DRAFT_95085.
  3-Oxostearoyl-[acp] <=> (3R)-3-Hydroxyoctadecanoyl-[acyl-carrier protein]. 3-Oxostearoyl-[acp] + NADPH + H+ <=> (3R)-3-Hydroxyoctadecanoyl-[acyl-carrier protein] + NADP+ (R07763, EC 1.1.1.100). Catalysed by 3-oxoacyl-[acyl-carrier protein] reductase: M419DRAFT_126241, M419DRAFT_33523, M419DRAFT_35935.
  Octanoic acid <=> [Lipoyl-carrier protein E2]-N6-octanoyl-L-lysine. ATP + Octanoic acid + Lipoyl-carrier protein E2 <=> [Lipoyl-carrier protein E2]-N6-octanoyl-L-lysine + AMP + Diphosphate (R12429, EC 6.3.1.20). Catalysed by lipoate---protein ligase: M419DRAFT_39312.
  Hexadecanoic acid <=> Palmitoyl-CoA. Palmitoyl-CoA + H2O <=> CoA + Hexadecanoic acid (R01274, EC 3.1.2.22). Catalysed by palmitoyl-protein thioesterase: M419DRAFT_143065.
  Palmitoyl-CoA + Retinol <=> CoA + Retinyl palmitate (R02367, EC 2.3.1.76). Catalysed by diacylglycerol O-acyltransferase 1: M419DRAFT_81078.
  Retinol <=> Retinal. Retinol + NAD+ <=> Retinal + NADH + H+ (R02124, EC 1.1.1.1). Catalysed by S-(hydroxymethyl)glutathione dehydrogenase / alcohol dehydrogenase: M419DRAFT_111615; alcohol dehydrogenase, propanol-preferring: M419DRAFT_132693, M419DRAFT_133809, M419DRAFT_138647, M419DRAFT_69114.
  Links Retinol and Retinyl ester. Acyl-CoA + Retinol <=> CoA + Retinyl ester (R02366, EC 2.3.1.76). Catalysed by diacylglycerol O-acyltransferase 1: M419DRAFT_81078.
  11-cis-Retinol <=> 11-cis-Retinyl palmitate. Palmitoyl-CoA + 11-cis-Retinol <=> CoA + 11-cis-Retinyl palmitate (R08381, EC 2.3.1.76). Catalysed by diacylglycerol O-acyltransferase 1: M419DRAFT_81078.
  CoA <=> Acyl-carrier protein. CoA + Apo-[acyl-carrier protein] <=> Adenosine 3',5'-bisphosphate + Acyl-carrier protein (R01625, EC 2.7.8.7, 2.7.8.-). Catalysed by holo-[acyl-carrier protein] synthase: M419DRAFT_72228; 4'-phosphopantetheinyl transferase: M419DRAFT_48381.
  Hexadecanoyl-[acp] <=> Palmitoyl-CoA. Hexadecanoyl-[acp] + CoA <=> Palmitoyl-CoA + Acyl-carrier protein (R10700, EC 2.3.1.86). Catalysed by fatty acid synthase subunit beta, fungi type: M419DRAFT_98783.
  Malonyl-CoA <=> Very-long-chain 3-oxoacyl-CoA. Very-long-chain acyl-CoA + Malonyl-CoA <=> Very-long-chain 3-oxoacyl-CoA + CO2 + CoA (R10825, EC 2.3.1.199). Catalysed by fatty acid elongase 3: M419DRAFT_138217, M419DRAFT_95085.
  Acetoacetyl-CoA <=> Acetoacetate. Succinyl-CoA + Acetoacetate <=> Succinate + Acetoacetyl-CoA (R00410, EC 2.8.3.5). Catalysed by 3-oxoacid CoA-transferase: M419DRAFT_110167, M419DRAFT_113813.
  Acetoacetyl-CoA <=> Acetoacetate. ATP + Acetoacetate + CoA <=> AMP + Diphosphate + Acetoacetyl-CoA (R01357, EC 6.2.1.16). Catalysed by acetoacetyl-CoA synthetase: M419DRAFT_77071, M419DRAFT_96873.
  Acetoacetyl-CoA <=> (S)-3-Hydroxybutanoyl-CoA. (S)-3-Hydroxybutanoyl-CoA + NADP+ <=> Acetoacetyl-CoA + NADPH + H+ (R01976, EC 1.1.1.157). Catalysed by 3-hydroxybutyryl-CoA dehydrogenase: M419DRAFT_25832.
  Episterol <=> 5,7,24(28)-Ergostatrienol. Episterol + 2 Ferrocytochrome b5 + Oxygen + 2 H+ <=> 5,7,24(28)-Ergostatrienol + 2 Ferricytochrome b5 + 2 H2O (R07505). Catalysed by Delta7-sterol 5-desaturase: M419DRAFT_104664.
  24-Methylenecholesterol <=> 24-epi-Campesterol. 24-Methylenecholesterol + NADPH + H+ <=> 24-epi-Campesterol + NADP+ (R11096, EC 1.3.1.-). Catalysed by Delta24-sterol reductase: M419DRAFT_109375, M419DRAFT_137163, M419DRAFT_73170.
  Carnosine <=> beta-Alanyl-N(pi)-methyl-L-histidine. S-Adenosyl-L-methionine + Carnosine <=> S-Adenosyl-L-homocysteine + beta-Alanyl-N(pi)-methyl-L-histidine (R02144, EC 2.1.1.22). Catalysed by carnosine N-methyltransferase: M419DRAFT_86035.
  3-Oxopropanoate <=> beta-Alanine. beta-Alanine + 2-Oxoglutarate <=> 3-Oxopropanoate + L-Glutamate (R00908, EC 2.6.1.19). Catalysed by 4-aminobutyrate aminotransferase / (S)-3-amino-2-methylpropionate transaminase: M419DRAFT_109514, M419DRAFT_87303.
  Methylmalonate <=> (R)-Methylmalonyl-CoA. Methylmalonate + CoA + ATP <=> (R)-Methylmalonyl-CoA + AMP + Diphosphate (R03383, EC 6.2.1.-). Catalysed by malonyl-CoA/methylmalonyl-CoA synthetase: M419DRAFT_32232, M419DRAFT_34488, M419DRAFT_88629.
  Propanoyl-CoA <=> 2-Methylacetoacetyl-CoA. Propanoyl-CoA + Acetyl-CoA <=> CoA + 2-Methylacetoacetyl-CoA (R00927, EC 2.3.1.16). Catalysed by acetyl-CoA acyltransferase 1: M419DRAFT_124947, M419DRAFT_140470, M419DRAFT_77793.
  Propanoyl-CoA <=> Enzyme N6-(S-propyldihydrolipoyl)lysine. Propanoyl-CoA + Enzyme N6-(dihydrolipoyl)lysine <=> CoA + Enzyme N6-(S-propyldihydrolipoyl)lysine (R10998, EC 2.3.1.168). Catalysed by 2-oxoisovalerate dehydrogenase E2 component (dihydrolipoyl transacylase): M419DRAFT_107864.
  L-Glutamate <=> L-Glutamine. L-Glutamine + H2O <=> L-Glutamate + Ammonia (R00256, EC 6.3.5.5). Catalysed by carbamoyl-phosphate synthase large subunit: M419DRAFT_141719; carbamoyl-phosphate synthase small subunit: M419DRAFT_79395; carbamoyl-phosphate synthase / aspartate carbamoyltransferase: M419DRAFT_5640.
  2-Oxoglutaramate <=> 2-Oxoglutarate. 2-Oxoglutaramate + H2O <=> 2-Oxoglutarate + Ammonia (R00269, EC 3.5.1.3). Catalysed by omega-amidase: M419DRAFT_130207, M419DRAFT_86485.
  2-Oxoglutarate <=> L-Glutamate. 2 L-Glutamate + NAD+ <=> L-Glutamine + 2-Oxoglutarate + NADH + H+ (R00093, EC 1.4.1.14). Catalysed by glutamate synthase (NADH): M419DRAFT_24904.
  L-Glutamate <=> (S)-1-Pyrroline-5-carboxylate. (S)-1-Pyrroline-5-carboxylate + NAD+ + 2 H2O <=> L-Glutamate + NADH + H+ (R00707, EC 1.2.1.88). Catalysed by 1-pyrroline-5-carboxylate dehydrogenase: M419DRAFT_27041.
  2-Oxoglutarate <=> L-Glutamate. L-Glutamate + NAD+ + H2O <=> 2-Oxoglutarate + Ammonia + NADH + H+ (R00243, EC 1.4.1.2). Catalysed by glutamate dehydrogenase: M419DRAFT_33831.
  Glycine + 2-Oxoglutarate <=> Glyoxylate + L-Glutamate. Glycine + H2O + Oxygen <=> Glyoxylate + Ammonia + Hydrogen peroxide (R00366, EC 1.4.3.3). Catalysed by D-amino-acid oxidase: M419DRAFT_103660, M419DRAFT_72306.
  Glyoxylate <=> (4R)-4-Hydroxy-2-oxoglutarate. (4R)-4-Hydroxy-2-oxoglutarate <=> Pyruvate + Glyoxylate (R00471, EC 4.1.3.16). Catalysed by 4-hydroxy-2-oxoglutarate aldolase: M419DRAFT_129606, M419DRAFT_131928, M419DRAFT_141790, M419DRAFT_88777.
  (4R)-4-Hydroxy-2-oxoglutarate <=> L-erythro-4-Hydroxyglutamate. L-erythro-4-Hydroxyglutamate + 2-Oxoglutarate <=> (4R)-4-Hydroxy-2-oxoglutarate + L-Glutamate (R05052, EC 2.6.1.1). Catalysed by aspartate aminotransferase, cytoplasmic: M419DRAFT_135904; aspartate aminotransferase, mitochondrial: M419DRAFT_114383.
  L-erythro-4-Hydroxyglutamate <=> L-1-Pyrroline-3-hydroxy-5-carboxylate. L-1-Pyrroline-3-hydroxy-5-carboxylate + NAD+ + 2 H2O <=> L-erythro-4-Hydroxyglutamate + NADH + H+ (R04444, EC 1.2.1.88). Catalysed by 1-pyrroline-5-carboxylate dehydrogenase: M419DRAFT_27041.
  L-erythro-4-Hydroxyglutamate <=> L-1-Pyrroline-3-hydroxy-5-carboxylate. L-1-Pyrroline-3-hydroxy-5-carboxylate + NADP+ + 2 H2O <=> L-erythro-4-Hydroxyglutamate + NADPH + H+ (R04445, EC 1.2.1.88). Catalysed by 1-pyrroline-5-carboxylate dehydrogenase: M419DRAFT_27041.
  L-erythro-4-Hydroxyglutamate <=> L-4-Hydroxyglutamate semialdehyde. L-erythro-4-Hydroxyglutamate + NADH + H+ <=> L-4-Hydroxyglutamate semialdehyde + NAD+ + H2O (R05051, EC 1.2.1.88). Catalysed by 1-pyrroline-5-carboxylate dehydrogenase: M419DRAFT_27041.
  L-Serine + Glyoxylate <=> Glycine + Hydroxypyruvate. L-Serine + Pyruvate <=> Hydroxypyruvate + L-Alanine (R00585, EC 2.6.1.51). Catalysed by alanine-glyoxylate transaminase / serine-glyoxylate transaminase / serine-pyruvate transaminase: M419DRAFT_137478.
  Pyridoxine <=> Pyridoxine phosphate. ATP + Pyridoxine <=> ADP + Pyridoxine phosphate (R01909, EC 2.7.1.35). Catalysed by pyridoxine kinase: M419DRAFT_6247.
  Glycine <=> L-Threonine. L-Threonine <=> Glycine + Acetaldehyde (R00751, EC 4.1.2.48). Catalysed by threonine aldolase: M419DRAFT_109912, M419DRAFT_26069.
  alpha-Aminopropiononitrile <=> Alanine. alpha-Aminopropiononitrile + 2 H2O <=> Alanine + Ammonia (R03542, EC 3.5.5.1). Catalysed by nitrilase: M419DRAFT_10761, M419DRAFT_85231, M419DRAFT_91336.
  gamma-Amino-gamma-cyanobutanoate <=> Glutamate. gamma-Amino-gamma-cyanobutanoate + 2 H2O <=> Glutamate + Ammonia (R01887, EC 3.5.5.1). Catalysed by nitrilase: M419DRAFT_10761, M419DRAFT_85231, M419DRAFT_91336.
  Pyruvate <=> (S)-Lactate. (S)-Lactate + 2 Ferricytochrome c <=> Pyruvate + 2 Ferrocytochrome c + 2 H+ (R00196, EC 1.1.2.3). Catalysed by L-lactate dehydrogenase (cytochrome): M419DRAFT_33238, M419DRAFT_89424, M419DRAFT_98796.
